Chloroalkane and chloroalkene degradation in Odoribacter splanchnicus (metagenomic species pangenome msp_0062)
Subsystem of Gut microbiome atlas model msp_0062, a genome-scale metabolic model of Odoribacter splanchnicus (metagenomic species pangenome msp_0062). It holds 6 reactions.
The model file names no subsystems; reactions are grouped by the subsystem or pathway that their identifiers have in BiGG, VMH, KEGG or MetaCyc, so a group may be only a fragment of its pathway.

reaction | equation | compartment | EC | gene rule | PMID
rxn03596: 1,2-Dichloroethane halidohydrolase | H2O + Dutch liquid <=> H+ + Cl- + 2-Chloroethanol | cytosol | 3.8.1.5 | - | -
rxn03668: trans-1,3-Dichloropropene chlorohydrolase | H2O + trans-1,3-Dichloropropene <=> H+ + Cl- + trans-3-Chloro-2-propene-1-ol | cytosol | 3.8.1.5 | - | -
rxn03669: cis-1,3-Dichloropropene chlorohydrolase | H2O + cis-1,3-Dichloropropene <=> H+ + Cl- + cis-3-Chloro-2-propene-1-ol | cytosol | 3.8.1.5 | - | -
rxn14089: cis-3-Chloro-2-propene-1-ol:NAD+ oxidoreductase | NAD + cis-3-Chloro-2-propene-1-ol <=> NADH + H+ + cis-3-Chloroallyl aldehyde | cytosol | 1.1.1.1 | - | -
rxn14054: trans-3-Chloro-2-propene-1-ol:NAD+ oxidoreductase | NAD + trans-3-Chloro-2-propene-1-ol <=> NADH + H+ + 3-Chloroallyl aldehyde | cytosol | 1.1.1.1 | - | -
rxn06926 | H2O + ATP + H+ + Ethyne + Reducedferredoxin <=> ADP + Phosphate + Ethylene + Oxidizedferredoxin | cytosol | 1.18.6.1 | - | -